# Cell cycle - Caulobacter - Candidatus Endolissoclinum faulkneri L5
KEGG pathway efk04112
Organism: Candidatus Endolissoclinum faulkneri L5 (Prokaryotes > Bacteria > Alphaproteobacteria > Endolissoclinum)
Derived from the reference map by orthology, which does not show that the pathway is active here.
Class: Cellular Processes > Cell growth and death

Cell cycle progression of Caulobacter crescentus is implemented by an elaborate transcriptional regulatory network. During the life cycle, Caulobacter divides asymmetrically producing two distinct cell types with specialized development programs. The sessile stalked cell immediately initiates a new round of division cycle, whereas the motile swarmer cell remains in the G1 phase for a defined interval before differentiating into the stalked cell and entering into the S phase. The division process is centered around three master regulator proteins, DnaA, GcrA, and CtrA. DnaA and GcrA together drive the synthesis of proteins needed to complete DNA replication. CtrA controls the transcription of a diverse group of genes, which are required for essential morphological, metabolic, and cell cycle events.

Interactions and regulation (reference wiring, genes placed by orthology):
* dnaA induces expression of dnaB.

Genes:
* lon (P856_345): ATP-dependent protease La [K01338; EC 3.4.21.53]
* clpP (P856_347): ATP-dependent Clp protease, proteolytic subunit ClpP [K01358; EC 3.4.21.92]
* dnaA (P856_442): chromosomal replication initiator protein DnaA [K02313]
* dnaB (P856_401): replicative DNA helicase [K02314; EC 5.6.2.3]
* murG (P856_652): undecaprenyldiphospho-muramoylpentapeptide beta-N-acetylglucosaminyltransferase [K02563; EC 2.4.1.227]
* clpX (P856_346): ATP-dependent Clp protease, ATP-binding subunit ClpX [K03544]
* rseP (P856_466): RIP metalloprotease RseP [K11749; EC 3.4.24.-]
